AAA041L13Balanced (celawson87/reverseEcology): Purine conversions|pyrimidine conversions
Organism: an organism or community that the file does not name
21 reactions and 2 genes.

- ATP + dUDP <=> ADP + dUTP in the cytoplasm. ATP:nucleoside-diphosphate phosphatransferase (EC 2.7.4.6), encoded by kb|g.236169.CDS.35.
- ATP + UDP <=> ADP + UTP in the cytoplasm. ATP:nucleoside-diphosphate phosphatransferase (EC 2.7.4.6), encoded by kb|g.236169.CDS.35.
- ATP + dADP <=> ADP + dATP in the cytoplasm. ATP:nucleoside-diphosphate phosphatransferase (EC 2.7.4.6), encoded by kb|g.236169.CDS.35.
- ATP + CDP <=> ADP + CTP in the cytoplasm. ATP:nucleoside-diphosphate phosphatransferase (EC 2.7.4.6), encoded by kb|g.236169.CDS.35.
- ATP + dCDP <=> ADP + dCTP in the cytoplasm. ATP:nucleoside-diphosphate phosphatransferase (EC 2.7.4.6), encoded by kb|g.236169.CDS.35.
- H2O + dAMP => H+ + Phosphate + Deoxyadenosine in the cytoplasm. 2'-Deoxyadenosine 5'-monophosphate phosphohydrolase (EC 3.1.3.5, 3.1.3.5), encoded by kb|g.236169.CDS.1007.
- H2O + Nicotinate ribonucleotide => H+ + Phosphate + Nicotinate D-ribonucleoside in the cytoplasm. Nicotinate D-ribonucleotide phosphohydrolase (EC 3.1.3.5), encoded by kb|g.236169.CDS.1007.
- H2O + Nicotinamide ribonucleotide => H+ + Phosphate + N-Ribosylnicotinamide in the cytoplasm. Nicotinamide ribonucleotide phosphohydrolase (EC 3.1.3.5), encoded by kb|g.236169.CDS.1007.
- H2O + CMP => H+ + Phosphate + Cytidine in the cytoplasm. Cytidine-5'-monophosphate phosphohydrolase (EC 3.1.3.5, 3.1.3.5), encoded by kb|g.236169.CDS.1007.
- H2O + UMP => H+ + Phosphate + Uridine in the cytoplasm. Uridine 5'-monophosphate phosphohydrolase (EC 3.1.3.5, 3.1.3.5), encoded by kb|g.236169.CDS.1007.
- ATP + IDP <=> ADP + ITP in the cytoplasm. ATP:nucleoside-diphosphate phosphatransferase (EC 2.7.4.6), encoded by kb|g.236169.CDS.35.
- H2O + dCMP => H+ + Phosphate + Deoxycytidine in the cytoplasm. 2'-Deoxycytidine 5'-monophosphate phosphohydrolase (EC 3.1.3.5, 3.1.3.5), encoded by kb|g.236169.CDS.1007.
- H2O + dGMP => H+ + Phosphate + Deoxyguanosine in the cytoplasm. 2'-Deoxyguanosine 5'-monophosphate phosphohydrolase (EC 3.1.3.5, 3.1.3.5), encoded by kb|g.236169.CDS.1007.
- ATP + dTDP <=> ADP + TTP in the cytoplasm. ATP:nucleoside-diphosphate phosphatransferase (EC 2.7.4.6), encoded by kb|g.236169.CDS.35.
- H2O + GMP => H+ + Phosphate + Guanosine in the cytoplasm. Guanosine 5'-monophosphate phosphohydrolase (EC 3.1.3.5, 3.1.3.5), encoded by kb|g.236169.CDS.1007.
- H2O + dTMP => H+ + Phosphate + Thymidine in the cytoplasm. Thymidylate 5'-phosphohydrolase (EC 3.1.3.35, 3.1.3.5, 3.1.3.5), encoded by kb|g.236169.CDS.1007.
- ATP + dGDP <=> ADP + dGTP in the cytoplasm. ATP:nucleoside-diphosphate phosphatransferase (EC 2.7.4.6), encoded by kb|g.236169.CDS.35.
- H2O + AMP => H+ + Phosphate + Adenosine in the cytoplasm. Adenosine 5'-monophosphate phosphohydrolase (EC 3.1.3.5, 3.1.3.5), encoded by kb|g.236169.CDS.1007.
- ATP + GDP <=> ADP + GTP in the cytoplasm. ATP:nucleoside-diphosphate phosphatransferase (EC 2.7.4.6), encoded by kb|g.236169.CDS.35.
- H2O + XMP => H+ + Phosphate + Xanthosine in the cytoplasm. Xanthosine 5'-phosphate phosphohydrolase (EC 3.1.3.5, 3.1.3.5), encoded by kb|g.236169.CDS.1007.
- H2O + IMP => H+ + Phosphate + Inosine in the cytoplasm. Inosine 5'-monophosphate phosphohydrolase (EC 3.1.3.5, 3.1.3.5), encoded by kb|g.236169.CDS.1007.

Genes: kb|g.236169.CDS.35, kb|g.236169.CDS.1007